partial TCA cycle (obligate autotrophs) in Nostoc punctiforme
Subsystem of Nostoc-punctiforme (paromita98/RECONSTRUCTION-OF-GENOME-SCALE-METABOLIC-MODEL), a genome-scale metabolic model of Nostoc punctiforme. It holds 27 reactions and 6 genes.

1. phosphate:oxaloacetate carboxy-lyase (adding phosphate;phosphoenolpyruvate-forming) (rxn00251_c0), EC 4.1.1.31
   H2O + CO2 + Phosphoenolpyruvate -> Phosphate + H+ + Oxaloacetate  (cytosol)
   Genes: NC_010628_1_6741841_6744951
   KEGG R00345; MetaNetX MNXR103096

2. acetyl-CoA:oxaloacetate C-acetyltransferase (thioester-hydrolysing) (rxn00256_c0), EC 2.3.3.3, 2.3.3.16, 2.3.3.1, 4.1.3.7
   H2O + Acetyl-CoA + Oxaloacetate -> H+ + CoA + Citrate  (cytosol)
   Genes: NC_010628_1_6942510_6941401
   KEGG R00351; MetaNetX MNXR96920

3. citrate hydroxymutase (rxn00973_c0), EC 4.2.1.3, 4.2.1.4
   Citrate <-> Isocitrate  (cytosol)
   Genes: NC_010628_1_2352457_2355111
   KEGG R01324; MetaNetX MNXR95384

4. Isocitrate:NADP+ oxidoreductase (decarboxylating) (rxn00198_c0), EC 1.1.1.42
   NADP + Isocitrate -> CO2 + 2-Oxoglutarate + NADPH  (cytosol)
   Genes: NC_010628_1_6765260_6763857
   KEGG R00267; MetaNetX MNXR100781

5. Isocitrate:NADP+ oxidoreductase (decarboxylating) (rxn01387_c0), EC 1.1.1.42
   NADP + Isocitrate <-> H+ + NADPH + Oxalosuccinate  (cytosol)
   Genes: NC_010628_1_6765260_6763857
   KEGG R01899; MetaNetX MNXR105340

6. oxalosuccinate carboxy-lyase (2-oxoglutarate-forming) (rxn00199_c0), EC 1.1.1.42
   H+ + Oxalosuccinate -> CO2 + 2-Oxoglutarate  (cytosol)
   Genes: NC_010628_1_6765260_6763857
   KEGG R00268; MetaNetX MNXR105305

7. Isocitrate:NADP+ oxidoreductase (rxn15278_c0), EC 1.1.1.42
   NADP + D-threo-Isocitric acid <-> H+ + NADPH + Oxalosuccinate  (cytosol)
   Genes: NC_010628_1_6765260_6763857

8. Isocitrate:NADP+ oxidoreductase (rxn15279_c0), EC 1.1.1.42
   NADP + D-erythro-Isocitric acid <-> H+ + NADPH + Oxalosuccinate  (cytosol)
   Genes: NC_010628_1_6765260_6763857

9. isocitrate hydro-lyase (cis-aconitate-forming) (rxn01388_c0), EC 4.2.1.3, 4.2.1.4
   Isocitrate <-> H2O + cis-Aconitate  (cytosol)
   Genes: NC_010628_1_2352457_2355111
   KEGG R01900; MetaNetX MNXR95387

10. citrate hydro-lyase (cis-aconitate-forming) (rxn00974_c0), EC 4.2.1.3, 4.2.1.4
   Citrate <-> H2O + cis-Aconitate  (cytosol)
   Genes: NC_010628_1_2352457_2355111
   KEGG R01325; MetaNetX MNXR95386

11. isocitrate hydro-lyase (cis-aconitate-forming) (rxn15280_c0), EC 4.2.1.3, 4.2.1.4
   D-threo-Isocitric acid <-> H2O + cis-Aconitate  (cytosol)
   Genes: NC_010628_1_2352457_2355111

12. isocitrate hydro-lyase (cis-aconitate-forming) (rxn15281_c0), EC 4.2.1.3, 4.2.1.4
   D-erythro-Isocitric acid <-> H2O + cis-Aconitate  (cytosol)
   Genes: NC_010628_1_2352457_2355111

13. citrate hydroxymutase (rxn15171_c0), EC 4.2.1.3, 4.2.1.4
   Citrate <-> D-threo-Isocitric acid  (cytosol)
   Genes: NC_010628_1_2352457_2355111

14. Isocitrate:NADP+ oxidoreductase (decarboxylating) (rxn15022_c0), EC 1.1.1.42
   NADP + D-threo-Isocitric acid -> CO2 + 2-Oxoglutarate + NADPH  (cytosol)
   Genes: NC_010628_1_6765260_6763857

15. citrate hydroxymutase (rxn15172_c0), EC 4.2.1.3, 4.2.1.4
   Citrate <-> D-erythro-Isocitric acid  (cytosol)
   Genes: NC_010628_1_2352457_2355111

16. Isocitrate:NADP+ oxidoreductase (decarboxylating) (rxn15023_c0), EC 1.1.1.42
   NADP + D-erythro-Isocitric acid -> CO2 + 2-Oxoglutarate + NADPH  (cytosol)
   Genes: NC_010628_1_6765260_6763857

17. (S)-Malate:oxygen oxidoreductase (rxn00264_c0), EC 1.1.5.4, 1.1.3.3
   O2 + L-Malate -> H2O2 + Oxaloacetate  (cytosol)
   KEGG R00360; MetaNetX MNXR101715

18. (S)-malate hydro-lyase (fumarate-forming) (rxn00799_c0), EC 4.2.1.2
   L-Malate <-> H2O + Fumarate  (cytosol)
   Genes: NC_010628_1_3176410_3177783
   KEGG R01082; MetaNetX MNXR99705

19. fumarate reductase (rxn08527_c0), EC 1.3.5.1
   Fumarate + Menaquinol 8 -> Succinate + Menaquinone 8  (cytosol)
   Genes: NC_010628_1_3432224_3430503

20. fumarate reductase complex (i.e. FRD, involved in anaerobic respiration, repressed in aerobic respiration) (rxn09272_c0), EC 1.3.5.1
   Succinate + Ubiquinone-8 -> Fumarate + Ubiquinol-8  (cytosol)
   Genes: NC_010628_1_3432224_3430503

21. fumarate reductase (rxn08528_c0), EC 1.3.5.1
   Fumarate + 2-Demethylmenaquinol 8 -> Succinate + 2-Demethylmenaquinone 8  (cytosol)
   Genes: NC_010628_1_3432224_3430503

22. Succinic dehydrogenase (rxn09417_c0), EC 1.3.5.1
   Succinate + Ubiquinone-6 -> Fumarate + Ubiquinol-6  (cytosol)
   Genes: NC_010628_1_3432224_3430503

23. succinate dehydrogenase (menaquinol 7:0 proton) (rxn13706_c0), EC 1.3.5.1
   Fumarate [cytosol] + mql7 [extracellular space] <-> Succinate [cytosol] + Menaquinone 7 [extracellular space]
   Genes: NC_010628_1_3432224_3430503

24. succinate dehydrogenase (methylmenaquinol 7: 0proton) (rxn13707_c0), EC 1.3.5.1
   Fumarate [cytosol] + methymenaquinol 7 [extracellular space] -> Succinate [cytosol] + methylmenaquinone 7 [extracellular space]
   Genes: NC_010628_1_3432224_3430503

25. Malate dehydrogenase (menaquinone 8 as acceptor) (rxn08901_c0), EC 1.1.5.4, 1.1.3.3
   L-Malate + Menaquinone 8 -> Oxaloacetate + Menaquinol 8  (cytosol)

26. FAD-dependent malate dehydrogenase (rxn08900_c0), EC 1.1.5.4, 1.1.3.3
   L-Malate + Ubiquinone-8 -> Oxaloacetate + Ubiquinol-8  (cytosol)

27. MDH4 (rxn10985_c0), EC 1.1.5.4, 1.1.3.3
   L-Malate + Menaquinone6 -> Oxaloacetate + Menaquinol6  (cytosol)

Genes: NC_010628_1_6765260_6763857, NC_010628_1_6741841_6744951, NC_010628_1_6942510_6941401, NC_010628_1_3176410_3177783, NC_010628_1_2352457_2355111, NC_010628_1_3432224_3430503